Cardiolipin Biosynthesis CL(8:0/13:0/a-13:0/14:0) (SMP0306964)

Organism: Mus musculus
Category: Metabolite Pathway / Metabolic

Reactions among these elements
1. Dihydroxyacetone phosphate + NADH => Glycerol 3-phosphate + NAD; enzyme: Glycerol-3-phosphate dehydrogenase [NAD(+)], cytoplasmic (Gpd1)
2. Octanoyl-CoA + Glycerol 3-phosphate => Coenzyme A + LysoPA(8:0/0:0); enzyme: Glycerol-3-phosphate acyltransferase (Gpam)
3. LysoPA(8:0/0:0) + Tridecanoyl-CoA => Coenzyme A + PA(8:0/13:0); enzyme: 1-Acyl-sn-glycerol-3-phosphate acyltransferase epsilon

Proteins
Glycerol-3-phosphate dehydrogenase [NAD(+)], cytoplasmic (Gpd1, P13707); Glycerol-3-phosphate dehydrogenase [NAD(+)], cytoplasmic (Gpd1, Q5DTS5); 1-Acyl-sn-glycerol-3-phosphate acyltransferase epsilon (Agpat5, Q9D1E8); 1-acyl-sn-glycerol-3-phosphate acyltransferase epsilon (Agpat5, Q8CGN6); Phosphatidate cytidylyltransferase 2 (Cds2, Q99L43); Phosphatidate cytidylyltransferase 2 (Cds2, Q6NSU1); CDP-diacylglycerol--glycerol-3-phosphate 3-phosphatidyltransferase, mitochondrial (Pgs1, Q8BHF7); CDP-diacylglycerol--glycerol-3-phosphate 3-phosphatidyltransferase, mitochondrial (Pgs1, Q8R4R7); Phosphatidylglycerophosphatase and protein-tyrosine phosphatase 1 (Ptpmt1, Q66GT5); Phosphatidylglycerophosphatase and protein-tyrosine phosphatase 1 (Ptpmt1, Q9D622); Glycerol-3-phosphate acyltransferase; Cardiolipin synthase

Genes in the diagram
Gpam, Crls1

Metabolites
Coenzyme A; Cytidine monophosphate; Cytidine triphosphate; Dihydroxyacetone phosphate; Glycerol 3-phosphate; Hydrogen Ion; LysoPA(8:0/0:0); NAD; NADH; Octanoyl-CoA; PA(8:0/13:0); PG(16:0/16:0); Phosphate; Pyrophosphate; Tridecanoyl-CoA; Water

Summary
Cardiolipin (CL) is an important component of the inner mitochondrial membrane where it constitutes about 20% of the total lipid composition. It is essential for the optimal function of numerous enzymes that are involved in mitochondrial energy metabolism (Wikipedia). Cardiolipin biosynthesis occurs mainly in the mitochondria, but there also exists an alternative synthesis route for CDP-diacylglycerol that takes place in the endoplasmic reticulum. This second route may supplement this pathway. All membrane-localized enzymes are coloured dark green in the image. First, dihydroxyacetone phosphate (or glycerone phosphate) from glycolysis is used by the cytosolic enzyme glycerol-3-phosphate dehydrogenase [NAD(+)] to synthesize sn-glycerol 3-phosphate. Second, the mitochondrial outer membrane enzyme glycerol-3-phosphate acyltransferase esterifies an acyl-group to the sn-1 position of sn-glycerol 3-phosphate to form 1-acyl-sn-glycerol 3-phosphate (lysophosphatidic acid or LPA). Third, the enzyme 1-acyl-sn-glycerol-3-phosphate acyltransferase converts LPA into phosphatidic acid (PA or 1,2-diacyl-sn-glycerol 3-phosphate) by esterifying an acyl-group to the sn-2 position of the glycerol backbone. PA is then transferred to the inner mitochondrial membrane to continue cardiolipin synthesis. Fourth, magnesium-dependent phosphatidate cytidylyltransferase catalyzes the conversion of PA into CDP-diacylglycerol. Fifth, CDP-diacylglycerol--glycerol-3-phosphate 3-phosphatidyltransferase synthesizes phosphatidylglycerophosphate (PGP). Sixth, phosphatidylglycerophosphatase and protein-tyrosine phosphatase dephosphorylates PGP to form phosphatidylglycerol (PG). Last, cardiolipin synthase catalyzes the synthesis of cardiolipin by transferring a phosphatidyl group from a second CDP-diacylglycerol to PG. It requires a divalent metal cation cofactor.

References
PMID 3027100, PMID 3755721, PMID 3015943, PMID 1721057, PMID 16682971, PMID 16141072